Fatty acid biosynthesis in Desulfarculus baarsii DSM 2075
Subsystem of KBase model GCF_000143965.1, a genome-scale metabolic model of Desulfarculus baarsii DSM 2075. It holds 22 reactions and 29 genes.
The model file names no subsystems; reactions are grouped by the subsystem or pathway that their identifiers have in BiGG, VMH, KEGG or MetaCyc, so a group may be only a fragment of its pathway.

- ATP + H2CO3 + Holo-[carboxylase] <=> ADP + Phosphate + H+ + Carboxybiotin-carboxyl-carrier protein in the cytosol. biotin-carboxyl-carrier-protein:carbon-dioxide ligase (ADP-forming) (EC 6.3.4.14), encoded by DEBA_RS16260 and DEBA_RS01030.
- CoA + H+ + hexadecanoyl-acp <=> Palmitoyl-CoA + ACP in the cytosol. [Acyl-carrier-protein] acetyltransferase, encoded by DEBA_RS09760.
- H+ + Malonyl-CoA + ACP <=> CoA + Malonyl-acyl-carrierprotein- in the cytosol. Malonyl-CoA:[acyl-carrier-protein] S-malonyltransferase (EC 2.3.1.39, 2.3.1.85, 2.3.1.86), encoded by DEBA_RS09760.
- Butyryl-ACP + Malonyl-acyl-carrierprotein- => CO2 + 3-Oxohexanoyl-[acp] + ACP in the cytosol. butyryl-[acyl-carrier protein]:malonyl-[acyl-carrier-protein] C-acyltransferase (decarboxylating) (EC 2.3.1.179, 2.3.1.180, 2.3.1.41), encoded by DEBA_RS11920 and DEBA_RS06920.
- NADP + D-3-Hydroxyhexanoyl-[acp] <=> NADPH + 3-Oxohexanoyl-[acp] in the cytosol. (3R)-3-Hydroxyhexanoyl-[acyl-carrier-protein]:NADP+ oxidoreductase (EC 1.1.1.100, 2.3.1.85, 2.3.1.86), encoded by DEBA_RS05555 and DEBA_RS00595 and DEBA_RS09840 and DEBA_RS14860 and DEBA_RS07150 and DEBA_RS11930.
- Acetyl-CoA + ACP <=> CoA + Acetyl-ACP in the cytosol. acetyl-CoA:[acyl-carrier-protein] S-acetyltransferase (EC 2.3.1.179, 2.3.1.180, 2.3.1.38), encoded by DEBA_RS11920 and DEBA_RS06920.
- Malonyl-acyl-carrierprotein- + Acetyl-ACP => CO2 + Acetoacetyl-ACP + ACP in the cytosol. Acyl-[acyl-carrier-protein]:malonyl-[acyl-carrier-protein] C-acyltransferase (decarboxylating) (EC 2.3.1.179, 2.3.1.180, 2.3.1.41), encoded by DEBA_RS11920 and DEBA_RS06920.
- NADP + (R)-3-Hydroxybutanoyl-[acyl-carrier protein] <=> NADPH + Acetoacetyl-ACP in the cytosol. (3R)-3-Hydroxybutanoyl-[acyl-carrier protein]:NADP+ oxidoreductase (EC 1.1.1.100, 2.3.1.85, 2.3.1.86), encoded by DEBA_RS05555 and DEBA_RS00595 and DEBA_RS09840 and DEBA_RS14860 and DEBA_RS07150 and DEBA_RS11930.
- H2O + 2 NADP + CO2 + Myristoyl-ACP + ACP => 2 NADPH + 2 H+ + Dodecanoyl-ACP + Malonyl-acyl-carrierprotein- in the cytosol. fatty-acyl-ACP synthase (n-C14:0ACP), mitochondrial, no gene assigned.
- Dodecanoyl-ACP + Malonyl-acyl-carrierprotein- => CO2 + 3-oxotetradecanoyl-acp + ACP in the cytosol. dodecanoyl-[acyl-carrier-protein]:malonyl-[acyl-carrier-protein] C-acyltransferase (decarboxylating) (EC 2.3.1.179, 2.3.1.180, 2.3.1.41), encoded by DEBA_RS11920 and DEBA_RS06920.
- NADP + HMA <=> NADPH + 3-oxotetradecanoyl-acp in the cytosol. (3R)-3-Hydroxytetradecanoyl-[acyl-carrier-protein]:NADP+ oxidoreductase (EC 1.1.1.100, 2.3.1.85, 2.3.1.86), encoded by DEBA_RS05555 and DEBA_RS00595 and DEBA_RS09840 and DEBA_RS14860 and DEBA_RS07150 and DEBA_RS11930.
- H+ + Hexanoyl-ACP + Malonyl-acyl-carrierprotein- => CO2 + 3-oxooctanoyl-acp + ACP in the cytosol. hexanoyl-[acyl-carrier protein]:malonyl-[acyl-carrier-protein] C-acyltransferase (decarboxylating) (EC 2.3.1.179, 2.3.1.180, 2.3.1.41), encoded by DEBA_RS11920 and DEBA_RS06920.
- NADP + (R)-3-Hydroxyoctanoyl-[acyl-carrier protein] <=> NADPH + H+ + 3-oxooctanoyl-acp in the cytosol. (3R)-3-Hydroxyoctanoyl-[acyl-carrier-protein]:NADP+ oxidoreductase (EC 1.1.1.100, 2.3.1.85, 2.3.1.86), encoded by DEBA_RS05555 and DEBA_RS00595 and DEBA_RS09840 and DEBA_RS14860 and DEBA_RS07150 and DEBA_RS11930.
- Decanoyl-ACP + Malonyl-acyl-carrierprotein- => CO2 + 3-oxododecanoyl-acp + ACP in the cytosol. Decanoyl-[acyl-carrier protein]:malonyl-[acyl-carrier-protein] C-acyltransferase (decarboxylating) (EC 2.3.1.179, 2.3.1.180, 2.3.1.41), encoded by DEBA_RS11920 and DEBA_RS06920.
- NADP + D-3-Hydroxydodecanoyl-[acp] <=> NADPH + 3-oxododecanoyl-acp in the cytosol. (3R)-3-Hydroxydodecanoyl-[acyl-carrier-protein]:NADP+ oxidoreductase (EC 1.1.1.100, 2.3.1.85, 2.3.1.86), encoded by DEBA_RS05555 and DEBA_RS00595 and DEBA_RS09840 and DEBA_RS14860 and DEBA_RS07150 and DEBA_RS11930.
- Myristoyl-ACP + Malonyl-acyl-carrierprotein- => CO2 + 3-oxohexadecanoyl-acp + ACP in the cytosol. Tetradecanoyl-[acyl-carrier protein]:malonyl-[acyl-carrier-protein] C-acyltransferase (decarboxylating) (EC 2.3.1.179, 2.3.1.180, 2.3.1.41), encoded by DEBA_RS11920 and DEBA_RS06920.
- NADP + R-3-hydroxypalmitoyl-acyl-carrierprotein- <=> NADPH + 3-oxohexadecanoyl-acp in the cytosol. (3R)-3-Hydroxypalmitoyl-[acyl-carrier-protein]:NADP+ oxidoreductase (EC 1.1.1.100, 2.3.1.85, 2.3.1.86), encoded by DEBA_RS05555 and DEBA_RS00595 and DEBA_RS09840 and DEBA_RS14860 and DEBA_RS07150 and DEBA_RS11930.
- Octanoyl-ACP + Malonyl-acyl-carrierprotein- => CO2 + 3-oxodecanoyl-acp + ACP in the cytosol. Octanoyl-[acyl-carrier protein]:malonyl-[acyl-carrier-protein] C-acyltransferase (decarboxylating) (EC 2.3.1.179, 2.3.1.180, 2.3.1.41), encoded by DEBA_RS11920 and DEBA_RS06920.
- NADP + (R)-3-Hydroxydecanoyl-[acyl-carrier protein] <=> NADPH + H+ + 3-oxodecanoyl-acp in the cytosol. (3R)-3-Hydroxydecanoyl-[acyl-carrier-protein]:NADP+ oxidoreductase (EC 1.1.1.100, 2.3.1.85, 2.3.1.86), encoded by DEBA_RS05555 and DEBA_RS00595 and DEBA_RS09840 and DEBA_RS14860 and DEBA_RS07150 and DEBA_RS11930.
- ATP + CoA + hexadecenoate => PPi + AMP + Hexadecenoyl-CoA in the cytosol. fatty-acid--CoA ligase (hexadecenoate), peroxisomal, encoded by DEBA_RS01930 and DEBA_RS00680 and DEBA_RS15975 and DEBA_RS13685 and DEBA_RS08910 and DEBA_RS05655 and DEBA_RS00015 and DEBA_RS08155 and DEBA_RS16265 and DEBA_RS00075 and DEBA_RS02895 and DEBA_RS06430 and DEBA_RS00735 and DEBA_RS01490 and DEBA_RS09510 and DEBA_RS15245 and DEBA_RS02530.
- ATP + CoA + Palmitate => PPi + AMP + H+ + Palmitoyl-CoA in the cytosol. Palmitate:CoA ligase (AMP-forming) (EC 6.2.1.3), encoded by DEBA_RS01930 and DEBA_RS00680 and DEBA_RS13685 and DEBA_RS08910 and DEBA_RS05655 and DEBA_RS00015 and DEBA_RS08155 and DEBA_RS00075 and DEBA_RS06430 and DEBA_RS16265 and DEBA_RS02895 and DEBA_RS00735 and DEBA_RS02530 and DEBA_RS01490 and DEBA_RS09510 and DEBA_RS15245 and DEBA_RS15975.
- ATP + Acetyl-CoA + H2CO3 <=> ADP + Phosphate + H+ + Malonyl-CoA in the cytosol. Acetyl-CoA:carbon-dioxide ligase (ADP-forming) (EC 6.4.1.2), encoded by DEBA_RS17505.

Genes: DEBA_RS11920, DEBA_RS06920, DEBA_RS16260, DEBA_RS01030, DEBA_RS09760, DEBA_RS05555, DEBA_RS00595, DEBA_RS09840, DEBA_RS14860, DEBA_RS07150, DEBA_RS11930, DEBA_RS01930, DEBA_RS00680, DEBA_RS15975, DEBA_RS13685, DEBA_RS08910, DEBA_RS05655, DEBA_RS00015, DEBA_RS08155, DEBA_RS16265, DEBA_RS00075, DEBA_RS02895, DEBA_RS06430, DEBA_RS00735, DEBA_RS01490, DEBA_RS09510, DEBA_RS15245, DEBA_RS02530, DEBA_RS17505